Exchange/demand reaction in Lactobacillus paracasei LPC 37
Subsystem of AGORA2 Lactobacillus paracasei LPC 37, a genome-scale metabolic model of Lactobacillus paracasei LPC 37, version 2.01. It holds 180 reactions and 125 genes.
Reactions are grouped by the subsystem they have in other AGORA2 strains.

1. Demand for ATP, Cytosolic (DM_atp_c_)
   ATP + H2O -> ADP + H+ + phosphate  (cytoplasm)

2. DNA replication (dreplication)
   -> DNA replication  (cytoplasm)
   Genes: LCALPC37_RS07495 and LCALPC37_RS06760 and LCALPC37_RS09030 and unknown gene and LCALPC37_RS00660 and LCALPC37_RS00455 and (LCALPC37_RS07475 or WP_003581640.1) and unknown genes and LCALPC37_RS07500 and LCALPC37_RS06730 and (WP_003581643.1 or LCALPC37_RS07465 or LCALPC37_RS07455 or WP_003568458.1) and (LCALPC37_RS00490 or WP_003565415.1) and (LCALPC37_RS12400 or LCALPC37_RS08045 or LCALPC37_RS10215) and LCALPC37_RS02315 and (LCALPC37_RS00665 or WP_003570268.1) and (LCALPC37_RS00920 or WP_003579239.1 or WP_032771343.1) and LCALPC37_RS10595 and LCALPC37_RS09025 and LCALPC37_RS00610 and LCALPC37_RS03995 and LCALPC37_RS07820 and (WP_003568453.1 or LCALPC37_RS07480)

3. Protein biosynthesis (pbiosynthesis)
   -> Protein biosynthesis  (cytoplasm)
   Genes: LCALPC37_RS01005 and LCALPC37_RS11020 and LCALPC37_RS02000 and LCALPC37_RS01995 and LCALPC37_RS09005 and LCALPC37_RS03770 and LCALPC37_RS02590 and LCALPC37_RS07460 and LCALPC37_RS01910 and LCALPC37_RS00910 and LCALPC37_RS02310 and LCALPC37_RS04020 and LCALPC37_RS01945 and LCALPC37_RS07845 and LCALPC37_RS01880 and LCALPC37_RS02005 and LCALPC37_RS10500 and LCALPC37_RS01885 and LCALPC37_RS09900 and LCALPC37_RS10250 and LCALPC37_RS03935 and LCALPC37_RS01970 and LCALPC37_RS01955 and LCALPC37_RS09010 and LCALPC37_RS00830 and LCALPC37_RS01540 and LCALPC37_RS10690 and LCALPC37_RS01920 and LCALPC37_RS00915 and LCALPC37_RS10220 and LCALPC37_RS01975 and LCALPC37_RS02110 and LCALPC37_RS11515 and LCALPC37_RS04040 and LCALPC37_RS06650 and LCALPC37_RS07505 and LCALPC37_RS06515 and LCALPC37_RS02030 and (WP_003588962.1 or LCALPC37_RS05635) and LCALPC37_RS01915 and LCALPC37_RS00835 and LCALPC37_RS01950 and LCALPC37_RS10860 and LCALPC37_RS10245 and LCALPC37_RS10755 and LCALPC37_RS04095 and LCALPC37_RS10370 and LCALPC37_RS02040 and LCALPC37_RS02560 and LCALPC37_RS10095 and LCALPC37_RS06685 and LCALPC37_RS02025 and LCALPC37_RS01930 and LCALPC37_RS02305 and LCALPC37_RS02420 and LCALPC37_RS00860 and LCALPC37_RS01980 and LCALPC37_RS09015 and LCALPC37_RS06680 and LCALPC37_RS01960 and LCALPC37_RS02105 and LCALPC37_RS06500 and LCALPC37_RS01940 and LCALPC37_RS07450 and (WP_003564700.1 or LCALPC37_RS10600) and (LCALPC37_RS09790 or LCALPC37_RS04510) and LCALPC37_RS03460 and LCALPC37_RS10375 and unknown gene and LCALPC37_RS01925 and LCALPC37_RS01935 and LCALPC37_RS01990 and LCALPC37_RS10510 and LCALPC37_RS01985 and LCALPC37_RS05675 and unknown gene and LCALPC37_RS01965

4. RNA transcription (rtranscription)
   -> RNA transcription  (cytoplasm)
   Genes: LCALPC37_RS04035 and unknown gene and LCALPC37_RS08280 and unknown gene and LCALPC37_RS05435 and (LCALPC37_RS0114520 or WP_016363283.1) and LCALPC37_RS01870 and LCALPC37_RS05430 and (LCALPC37_RS12010 or LCALPC37_RS11490 or LCALPC37_RS01865) and LCALPC37_RS02035 and (WP_003575305.1 or LCALPC37_RS03990) and LCALPC37_RS00595 and (LCALPC37_RS00925 or WP_003570369.1)

Boundary reactions, cytoplasm, leaves the system: 4-Hydroxy-benzyl alcohol; 5-deoxyribose; glycolaldehyde; Hydroquinone; Sodium; Biotin; KDO(2)-lipid IV(A) with laurate; teichuronic acid (GlcA + GalNac, 45 repeating unit).

Boundary reactions, cytoplasm, both ways: 4,5-dihydroxy-2,3-pentanedione; Produced biomass; Peptidoglycan polymer (n-1 subunits).

Boundary reactions, extracellular, both ways: 2-Dehydro-3-deoxy-D-gluconate; 4-Aminobutanoate; 4-Aminobenzoate; 4-Amino-5-hydroxymethyl-2-methylpyrimidine; 4-hydroxybenzoate; 5-Methyltetrahydrofolate; 7-Aminoclonazepam; chenodeoxycholate; L-cysteate(1-); Acetate; Acetaldehyde; N-acetyl-D-glucosamine; Adenosylcobalamin; D-alanine; L-alanine; L-alanyl-L-aspartate; L-alanyl-L-glutamine; L-alanyl-L-glutamate; L-alanylglycine; L-alanyl-L-histidine; L-alanyl-L-leucine; L-alanyl-L-threonine; Allantoin; 7-Amino Nitrozepam; L-arabinose; Arbutin; L-arginine; Arsenobetaine; Biotin; butanesulfonate; calcium(2+); Cadmium; cellobiose; L-cysteinylglycine; Chloramphenicol; Choline; Cholate; Choline sulfate; Citrate; Chloride; Carbon dioxide; Co2+; L-Carnitine; cytosine; crotonobetaine; Cu2+; Clonazepam; deoxycholic acid; Dextrin; Gemcitabine; 2,2-Difluorodeoxyuridine; glycochenodeoxycholate; 2-deoxy-D-ribose; ethanesulfonate; Ethanol; Fe2+; Fe3+; Folate; Formate; D-Fructose; galactitol; D-Glucosamine; gamma-butyrobetaine; glycocholate; D-glucose; D-gluconate; L-glutamine; Glycine; Glycyl-L-asparagine; Glycyl-L-aspartate; glycine betaine; Glycerol; Glycerol 3-phosphate; Gly-Cys; Glycyl-L-glutamine; Glycyl-L-glutamate; Glycylleucine; Glycyl-L-methionine; Glycylphenylalanine; Glycylproline; Glycyl-L-tyrosine; proton; Water; hexanesulfonate; Hg2+; L-histidine; L-isoleucine; myo-inositol; Isethionic acid; potassium; Kestose (2 fru, 1 glc inulin-type fructo-oligosaccharide); Kestopentaose (4 fru, 1 glc inulin-type fructo-oligosaccharide); Kestotetraose (3 fru, 1 glc inulin-type fructo-oligosaccharide); D-lactate; L-lactate; Lactose; L-leucine; L-lysine; Maltose; Maltohexaose; maltotriose; D-Mannose; mannotriose (beta-1,4); Melibiose; D-Methionine; L-methionine; L-methionyl-L-alanine; L-methionine-R-sulfoxide; L-Methionine Sulfoxide; magnesium; Mn2+; D-Mannitol; 3-(n-Morpholino)Propanesulfonic Acid; Menaquinone 7; methanesulfonate; Sodium; Nicotinate; Nicotinamide; Nitrosochloramphenicol; Ammonium; Nitrate; Nitrazepam, Benzalin, Neozepam; O2; octadecanoate (n-C18:0); Ornithine; Orotate; Lead; L-phenylalanine; Protoheme; hydrogenphosphate; (R)-Pantothenate; L-proline; Putrescine; Pyridoxamine; Pyridoxal; Pyridoxine; Ubiquinone-8; D-ribose; Riboflavin; Salicin; D-glucitol; D-serine; L-serine; Siroheme; sulfate; Spermidine; Stachyose; Succinate; Sucrose; sulfoacetate.

Boundary reactions, extracellular, both ways: D-tagatose; Taurine; taurocholate; taurochenodeoxycholate; Taurodeoxycholic acid; 5,6,7,8-Tetrahydrofolate; Thiamin; Trehalose; L-tryptophan; L-tyrosine; uracil; L-valine; Xanthine; aldehydo-D-xylose; Zinc.